MD2 (SystemsBioinformatics/pub-data): MetaDraft reactions bigg2-tma
Organism: an organism or community that the file does not name
38 reactions and 14 genes.

- L-Alanine [extracellular space] + ATP [cytosol] + H2O [cytosol] => ADP [cytosol] + L-Alanine [cytosol] + H+ [cytosol] + Phosphate [cytosol]. L-alanine transport via ABC system, encoded by BP2743.
- Acetoacetyl-ACP + 11 H+ + 3 Malonyl-[acyl-carrier protein] + 8 NADPH => 3 Acyl carrier protein + 3 CO2 + Decanoyl-ACP (n-C10:0ACP) + 4 H2O + 8 NADP+ in the cytosol. Fatty acid biosynthesis (n-C10:0), encoded by BP3306 and BP0813.
- Decanoyl-ACP (n-C10:0ACP) + 3 H+ + Malonyl-[acyl-carrier protein] + 2 NADPH => Acyl carrier protein + CO2 + Dodecanoyl-ACP (n-C12:0ACP) + H2O + 2 NADP+ in the cytosol. Fatty acid biosynthesis (n-C12:0), encoded by BP3306 and BP0813.
- Dodecanoyl-ACP (n-C12:0ACP) + 3 H+ + Malonyl-[acyl-carrier protein] + 2 NADPH => Acyl carrier protein + CO2 + H2O + Myristoyl-ACP (n-C14:0ACP) + 2 NADP+ in the cytosol. Fatty acid biosynthesis (n-C14:0), encoded by BP3306 and BP0813.
- 3 H+ + Malonyl-[acyl-carrier protein] + Myristoyl-ACP (n-C14:0ACP) + 2 NADPH => Acyl carrier protein + CO2 + H2O + 2 NADP+ + Palmitoyl-ACP (n-C16:0ACP) in the cytosol. Fatty acid biosynthesis (n-C16:0), encoded by BP3306 and BP0813.
- 3 H+ + Malonyl-[acyl-carrier protein] + 2 NADPH + Palmitoyl-ACP (n-C16:0ACP) => Acyl carrier protein + CO2 + H2O + 2 NADP+ + Octadecanoyl-ACP (n-C18:0ACP) in the cytosol. Fatty acid biosynthesis (n-C18:0), encoded by BP3306 and BP0813.
- 3 H+ + Malonyl-[acyl-carrier protein] + 2 NADPH + Octadecanoyl-ACP (n-C18:0ACP) => Acyl carrier protein + Eicosanoyl-ACP (n-C20:0) + CO2 + H2O + 2 NADP+ in the cytosol. Fatty acid biosynthesis (n-C20:0), encoded by BP3306 and BP0813.
- Eicosanoyl-ACP (n-C20:0) + 3 H+ + Malonyl-[acyl-carrier protein] + 2 NADPH => Acyl carrier protein + Docosanoyl-ACP (n-C22:0) + CO2 + H2O + 2 NADP+ in the cytosol. Fatty acid biosynthesis (n-C22:0), encoded by BP3306 and BP0813.
- Docosanoyl-ACP (n-C22:0) + 3 H+ + Malonyl-[acyl-carrier protein] + 2 NADPH => Acyl carrier protein + CO2 + H2O + Tetracosanoyl-ACP (n-C24:0) + 2 NADP+ in the cytosol. Fatty acid biosynthesis (n-C24:0), encoded by BP3306 and BP0813.
- Eicosanoyl-ACP (n-C20:0) + 2 H+ + Malonyl-[acyl-carrier protein] + NADPH => Acyl carrier protein + Dosa-11-enoyl-ACP (n-C20:1) + CO2 + H2O + NADP+ in the cytosol. Fatty acid biosynthesis (n-C22:1), encoded by BP3306 and BP0813.
- 2 H+ + Malonyl-[acyl-carrier protein] + NADPH + Octadecanoyl-ACP (n-C18:0ACP) => Acyl carrier protein + Cis-eicosa-11-enoyl-[acyl-carrier protein] (n-C20:1) + CO2 + H2O + NADP+ in the cytosol. Fatty acid biosynthesis (n-C20:1), encoded by BP3306 and BP0813.
- 2 H+ + Malonyl-[acyl-carrier protein] + NADPH + Palmitoyl-ACP (n-C16:0ACP) => Acyl carrier protein + CO2 + H2O + NADP+ + Cis-octadec-11-enoyl-[acyl-carrier protein] (n-C18:1) in the cytosol. Fatty acid biosynthesis (n-C18:1), encoded by BP3306 and BP0813.
- H+ + Malonyl-[acyl-carrier protein] + Palmitoyl-ACP (n-C16:0ACP) => Acyl carrier protein + CO2 + H2O + Octadecynoyl ACP n C182ACP in the cytosol. Fatty acid biosynthesis (n-C18:2), encoded by BP3306 and BP0813.
- 2 H+ + Malonyl-[acyl-carrier protein] + NADPH + Palmitoyl-ACP (n-C16:0ACP) => (R)-3-Hydroxyoctadecanoyl-[acyl-carrier protein] + Acyl carrier protein + CO2 + NADP+ in the cytosol. 3-hydroxy-octadecanoyl-ACP synthesis, encoded by BP3306 and BP0813.
- 2 H+ + Malonyl-[acyl-carrier protein] + Myristoyl-ACP (n-C14:0ACP) + NADPH => Acyl carrier protein + CO2 + H2O + Cis-hexadec-9-enoyl-[acyl-carrier protein] (n-C16:1) + NADP+ in the cytosol. Fatty acid biosynthesis (n-C16:1), encoded by BP3306 and BP0813.
- 2 H+ + Malonyl-[acyl-carrier protein] + Myristoyl-ACP (n-C14:0ACP) + NADPH => R-3-hydroxypalmitoyl-[acyl-carrier protein] + Acyl carrier protein + CO2 + NADP+ in the cytosol. 3-hydroxy-palmetoyl-ACP synthesis, encoded by BP3306 and BP0813.
- Dodecanoyl-ACP (n-C12:0ACP) + 2 H+ + Malonyl-[acyl-carrier protein] + NADPH => Acyl carrier protein + CO2 + H2O + NADP+ + Cis-tetradec-7-enoyl-[acyl-carrier protein] (n-C14:1) in the cytosol. Fatty acid biosynthesis (n-C14:1), encoded by BP3306 and BP0813.
- 6-Phospho-D-gluconate => 2-Dehydro-3-deoxy-D-gluconate 6-phosphate + H2O in the cytosol. 6-phosphogluconate dehydratase (EC 4.2.1.12), encoded by BP1940.
- Dihydroxyacetone phosphate + H+ + NADH <=> Glycerol 3-phosphate + NAD+ in the cytosol. Glycerol 3 phosphate dehydrogenase  NAD (EC 1.1.1.8, 1.1.1.94), encoded by BP3253.
- ATP [cytosol] + H2O [cytosol] + L-Isoleucine [extracellular space] => ADP [cytosol] + H+ [cytosol] + L-Isoleucine [cytosol] + Phosphate [cytosol]. L-isoleucine transport via ABC system, encoded by BP2743.
- ATP [cytosol] + H2O [cytosol] + Myo-Inositol [extracellular space] => ADP [cytosol] + H+ [cytosol] + Myo-Inositol [cytosol] + Phosphate [cytosol]. Inositol transport in via ABC transport, encoded by BP2831.
- ATP [cytosol] + H2O [cytosol] + L-Leucine [extracellular space] => ADP [cytosol] + H+ [cytosol] + L-Leucine [cytosol] + Phosphate [cytosol]. L-leucine transport via ABC system, encoded by BP2743.
- ATP [cytosol] + H2O [cytosol] + Maltose [extracellular space] => ADP [cytosol] + H+ [cytosol] + Maltose [cytosol] + Phosphate [cytosol]. Maltose transport via ABC system (EC 3.6.3.19), encoded by BP2640.
- ATP [cytosol] + H2O [cytosol] + Maltotriose [extracellular space] => ADP [cytosol] + H+ [cytosol] + Maltotriose [cytosol] + Phosphate [cytosol]. Maltotriose transport via ABC system (EC 3.6.3.-), encoded by BP2640.
- Magnesium [cytosol] <=> Magnesium [extracellular space]. Magnesium transport in/out via permease (no H+), encoded by BP2806.
- 3 H+ [cytosol] + NADH [cytosol] + Ubiquinone [cytosol] => 2 H+ [extracellular space] + NAD+ [cytosol] + Ubiquinol [cytosol]. NADH dehydrogenase, encoded by BP0846 or BP0845.
- H+ + NADH + O2 => Hydrogen peroxide + NAD+ in the cytosol. NADH oxidase (EC 1.6.3.1, 1.6.3.3), encoded by BP3253.
- FAD + Succinate <=> FADH2 + Fumarate in the cytosol. Succinate dehydrogenase (EC 1.3.5.1), encoded by BP1940.
- FADH2 + Ubiquinone <=> FAD + Ubiquinol in the cytosol. Succinate dehydrogenase cytochrome b, encoded by BP1940.
- Acetyl-CoA + H2O + 2,3,4,5-Tetrahydrodipicolinate => CoA + N-Acetyl-L-2-amino-6-oxopimelate in the cytosol. L-2,3,4,5-tetrahydrodipicolinate N2-acetyltransferase (EC 2.3.1.-, 2.3.1.89), encoded by BP0092.
- L-Glutamate + N-Acetyl-L-2-amino-6-oxopimelate <=> 2-Oxoglutarate + N6-Acetyl-LL-2,6-diaminoheptanedioate in the cytosol. E N-acetyl-L,L-diaminopimelate aminotransferase (EC 2.6.1.-), encoded by BP0451.
- 2-Oxoglutarate + Ornithine => L-Glutamate 5-semialdehyde + L-Glutamate in the cytosol. Ornithine transaminase (EC 2.6.1.13), encoded by BP0451.
- H2O + N6-Acetyl-LL-2,6-diaminoheptanedioate <=> LL-2,6-Diaminoheptanedioate + Acetate in the cytosol. N-acetyl-L,L-diaminopimelate deacetylase (EC 3.5.1.47), encoded by BP2810.
- ATP [cytosol] + H2O [cytosol] + L-Threonine [extracellular space] => ADP [cytosol] + H+ [cytosol] + Phosphate [cytosol] + L-Threonine [cytosol]. L-threonine transport via ABC system, encoded by BP2743.
- ATP [cytosol] + H2O [cytosol] + Trehalose [extracellular space] => ADP [cytosol] + H+ [cytosol] + Phosphate [cytosol] + Trehalose [cytosol]. Trehalose  transport via ABC system, encoded by BP2640.
- ATP [cytosol] + H2O [cytosol] + L-Valine [extracellular space] => ADP [cytosol] + H+ [cytosol] + Phosphate [cytosol] + L-Valine [cytosol]. L-valine transport via ABC system, encoded by BP2743.
- ATP [cytosol] + H2O [cytosol] + D-Xylose [extracellular space] => ADP [cytosol] + H+ [cytosol] + Phosphate [cytosol] + D-Xylose [cytosol]. D-xylose transport via ABC system, encoded by BP3858.
- ATP [cytosol] + H2O [cytosol] + Xylan (4 backbone units, 1 glcur side chain) [extracellular space] => ADP [cytosol] + H+ [cytosol] + Phosphate [cytosol] + Xylan (4 backbone units, 1 glcur side chain) [cytosol]. Oligo-xylan ABC transport, encoded by BP3858.

Genes: BP0451, BP2743, BP3306, BP0813, BP2810, BP1940, BP3253, BP2831, BP2640, BP2806, BP0846, BP0845, BP0092, BP3858